Galactose metabolism in Bifidobacteriaceae bacterium NR002
Subsystem of 2676754.3 (emmamglass/Gardnerella_Pangenome), a genome-scale metabolic model of Bifidobacteriaceae bacterium NR002. It holds 4 reactions and 6 genes.
The model file names no subsystems; reactions are grouped by the subsystem or pathway that their identifiers have in BiGG, VMH, KEGG or MetaCyc, so a group may be only a fragment of its pathway.
Gene identifiers with a prefix, such as gwc:GWCH70_0704, appear to be sequence matches in KEGG and can belong to other species.

reaction | equation | compartment | EC | gene rule | PMID
rxn33488_c: Sucrose Alpha-Glucohydrolase | Sucrose + H2O ⇌ D-Fructose + ALPHA-D-GLUCOSE | cytosol | 3.2.1.10, 3.2.1.20, 3.2.1.26 | gwc:GWCH70_0704 or gva:HMPREF0424_1332 | -
rxn07043_c: Galactan Galactohydrolase | H2O → beta D-Galactose | cytosol | 3.2.1.145, 3.2.1.23 | arh:AHiyo8_44430 | -
rxn38829_c: 4-epimerase | UDP-glucose ⇌ UDP-galactose | cytosol | 5.1.3.2 | gva:HMPREF0424_1119 | -
rxn00358_c: UDP-D-galactopyranose furanomutase | UDP-galactose ⇌ UDP-D-galacto-1,4-furanose | cytosol | 5.4.99.9 | lacy:A4V08_23345 or gva:HMPREF0424_1179 | -